TBhypo3815_SEED_model (celawson87/reverseEcology): Propanoate metabolism
Organism: an organism or community that the file does not name
3 reactions and 1 gene.
The model file names no subsystems; reactions are grouped by the subsystem or pathway that their identifiers have in BiGG, VMH, KEGG or MetaCyc, so a group may be only a fragment of its pathway.

reaction | equation | compartment | EC | gene rule | PMID
Propinol adenylate:CoA ligase (AMP-forming) | CoA + Propionyladenylate -> Propionyl-CoA + AMP | cytosol_0 | 6.2.1.17 | TBhypo3815_CDS_2818 | -
Propanoate:CoA ligase (ADP-forming) | ATP + Propionate + CoA <-> Propionyl-CoA + Phosphate + ADP | cytosol_0 | 6.2.1.13 | unknown gene and TBhypo3815_CDS_2818 | -
Propanoate:CoA ligase (AMP-forming) | PPi + Propionyladenylate -> H+ + ATP + Propionate | cytosol_0 | 6.2.1.17 | TBhypo3815_CDS_2818 | -